# Carbon metabolism - Caulobacter henricii
KEGG pathway chq01200
Organism: Caulobacter henricii (Prokaryotes > Bacteria > Alphaproteobacteria > Caulobacter)
The steps and any description are KEGG's general ones. This genome's genes are matched to them by orthology.
Class: Pathway map

## Citrate cycle (TCA cycle, Krebs cycle) (module M00009, complete in this genome)
(1) Acetyl-CoA + Oxaloacetate <=> Citrate. Citrate + CoA <=> Acetyl-CoA + H2O + Oxaloacetate (R00351, EC 2.3.3.1). Catalysed by citrate synthase: gltA (AQ619_08695), AQ619_17250, AQ619_17255.
(2) Citrate => Isocitrate. Citrate <=> cis-Aconitate + H2O (R01325, EC 4.2.1.3). Catalysed by aconitate hydratase: AQ619_17545. Then: Isocitrate <=> cis-Aconitate + H2O (R01900, EC 4.2.1.3). Catalysed by aconitate hydratase: AQ619_17545. Alternatively: Citrate <=> Isocitrate (R01324, EC 4.2.1.3). Catalysed by aconitate hydratase: AQ619_17545.
(3) Isocitrate => 2-Oxoglutarate. Isocitrate + NADP+ <=> Oxalosuccinate + NADPH + H+ (R01899, EC 1.1.1.42). Catalysed by isocitrate dehydrogenase: AQ619_05140. Then: Oxalosuccinate <=> 2-Oxoglutarate + CO2 (R00268, EC 1.1.1.42). Catalysed by isocitrate dehydrogenase: AQ619_05140. Alternatively: Isocitrate + NADP+ <=> 2-Oxoglutarate + CO2 + NADPH + H+ (R00267, EC 1.1.1.42). Catalysed by isocitrate dehydrogenase: AQ619_05140.
(4) 2-Oxoglutarate + Enzyme N6-(lipoyl)lysine => [Dihydrolipoyllysine-residue succinyltransferase] S-succinyldihydrolipoyllysine. 2-Oxoglutarate + Thiamin diphosphate <=> 3-Carboxy-1-hydroxypropyl-ThPP + CO2 (R00621, EC 1.2.4.2). Catalysed by 2-oxoglutarate dehydrogenase E1 component: sucA (AQ619_15620). Then: 3-Carboxy-1-hydroxypropyl-ThPP + Enzyme N6-(lipoyl)lysine <=> [Dihydrolipoyllysine-residue succinyltransferase] S-succinyldihydrolipoyllysine + Thiamin diphosphate (R03316, EC 1.2.4.2). Catalysed by 2-oxoglutarate dehydrogenase E1 component: sucA. Alternatively: 2-Oxoglutarate + Enzyme N6-(lipoyl)lysine <=> [Dihydrolipoyllysine-residue succinyltransferase] S-succinyldihydrolipoyllysine + CO2 (R01700, EC 1.2.4.2). Catalysed by 2-oxoglutarate dehydrogenase E1 component: sucA.
(5) [Dihydrolipoyllysine-residue succinyltransferase] S-succinyldihydrolipoyllysine => Succinyl-CoA + Enzyme N6-(dihydrolipoyl)lysine. Succinyl-CoA + Enzyme N6-(dihydrolipoyl)lysine <=> CoA + [Dihydrolipoyllysine-residue succinyltransferase] S-succinyldihydrolipoyllysine (R02570, EC 2.3.1.61). Catalysed by 2-oxoglutarate dehydrogenase E2 component (dihydrolipoamide succinyltransferase): AQ619_15615.
(6) Enzyme N6-(dihydrolipoyl)lysine => Enzyme N6-(lipoyl)lysine. Enzyme N6-(dihydrolipoyl)lysine + NAD+ <=> Enzyme N6-(lipoyl)lysine + NADH + H+ (R07618, EC 1.8.1.4). Catalysed by dihydrolipoyl dehydrogenase: AQ619_08890, AQ619_15590.
(7) Succinyl-CoA <=> Succinate. ATP + Succinate + CoA <=> ADP + Orthophosphate + Succinyl-CoA (R00405, EC 6.2.1.5). Catalysed by succinyl-CoA synthetase alpha subunit: AQ619_15625; succinyl-CoA synthetase beta subunit: sucC (AQ619_15630).
(8) Succinate <=> Fumarate. Quinone + Succinate <=> Hydroquinone + Fumarate (R02164, EC 1.3.5.1). Catalysed by succinate dehydrogenase flavoprotein subunit: AQ619_00615; succinate dehydrogenase iron-sulfur subunit: AQ619_00620; succinate dehydrogenase cytochrome b subunit: AQ619_00605; succinate dehydrogenase membrane anchor subunit: AQ619_00610.
(9) Fumarate <=> (S)-Malate. (S)-Malate <=> Fumarate + H2O (R01082, EC 4.2.1.2). Catalysed by fumarate hydratase, class II: fumC (AQ619_11855).
(10) (S)-Malate <=> Oxaloacetate. (S)-Malate + NAD+ <=> Oxaloacetate + NADH + H+ (R00342, EC 1.1.1.37). Catalysed by malate dehydrogenase: AQ619_17490.

## Glycolysis, core module involving three-carbon compounds (module M00002, complete in this genome)
(1) Glycerone phosphate <=> D-Glyceraldehyde 3-phosphate. D-Glyceraldehyde 3-phosphate <=> Glycerone phosphate (R01015, EC 5.3.1.1). Catalysed by triosephosphate isomerase (TIM): AQ619_08950.
(2) D-Glyceraldehyde 3-phosphate <=> 3-Phospho-D-glyceroyl phosphate. D-Glyceraldehyde 3-phosphate + Orthophosphate + NAD+ <=> 3-Phospho-D-glyceroyl phosphate + NADH + H+ (R01061, EC 1.2.1.12). Catalysed by glyceraldehyde 3-phosphate dehydrogenase (phosphorylating): gapA (AQ619_15120).
(3) 3-Phospho-D-glyceroyl phosphate <=> 3-Phospho-D-glycerate. ATP + 3-Phospho-D-glycerate <=> ADP + 3-Phospho-D-glyceroyl phosphate (R01512, EC 2.7.2.3). Catalysed by phosphoglycerate kinase: pgk (AQ619_15125).
(4) 3-Phospho-D-glycerate <=> 2-Phospho-D-glycerate. 2-Phospho-D-glycerate <=> 3-Phospho-D-glycerate (R01518, EC 5.4.2.11). Catalysed by 2,3-bisphosphoglycerate-dependent phosphoglycerate mutase: gpmA (AQ619_11035).
(5) 2-Phospho-D-glycerate <=> Phosphoenolpyruvate. 2-Phospho-D-glycerate <=> Phosphoenolpyruvate + H2O (R00658, EC 4.2.1.11). Catalysed by enolase 1/2/3: eno (AQ619_08920).
(6) Phosphoenolpyruvate => Pyruvate. ATP + Pyruvate <=> ADP + Phosphoenolpyruvate (R00200, EC 2.7.1.40). Catalysed by pyruvate kinase: AQ619_11565.

## Glyoxylate cycle (module M00012, complete in this genome)
(1) Acetyl-CoA + Oxaloacetate <=> Citrate. Reaction R00351 (gltA, AQ619_17250, AQ619_17255), as in step 1 of module M00009.
(2) Citrate => cis-Aconitate. Reaction R01325 (AQ619_17545), as in step 2 of module M00009.
(3) cis-Aconitate => Isocitrate. Reaction R01900 (AQ619_17545), as in step 2 of module M00009.
(4) Isocitrate => Glyoxylate. Isocitrate <=> Succinate + Glyoxylate (R00479, EC 4.1.3.1). Catalysed by isocitrate/methylisocitrate lyase: AQ619_18090.
(5) Acetyl-CoA + Glyoxylate => (S)-Malate. (S)-Malate + CoA <=> Acetyl-CoA + H2O + Glyoxylate (R00472, EC 2.3.3.9). Catalysed by malate synthase: AQ619_18100. Alternatively: L-Malyl-CoA <=> Acetyl-CoA + Glyoxylate (R00473, EC 4.1.3.24). Catalysed by malyl-CoA/(S)-citramalyl-CoA lyase: AQ619_14395. Then: L-Malyl-CoA + H2O <=> (S)-Malate + CoA (R10612). No gene is listed for this reaction.
(6) (S)-Malate <=> Oxaloacetate. Reaction R00342 (AQ619_17490), as in step 10 of module M00009.

## Pentose phosphate pathway, non-oxidative phase, fructose-6P => ribose-5P (module M00007, complete in this genome)
(1) D-Fructose 6-phosphate + D-Glyceraldehyde 3-phosphate <=> D-Erythrose 4-phosphate + D-Xylulose 5-phosphate (R01067, EC 2.2.1.1). Catalysed by transketolase: AQ619_17355.
(2) D-Erythrose 4-phosphate + D-Fructose 6-phosphate <=> Sedoheptulose 7-phosphate + D-Glyceraldehyde 3-phosphate. Sedoheptulose 7-phosphate + D-Glyceraldehyde 3-phosphate <=> D-Erythrose 4-phosphate + D-Fructose 6-phosphate (R08575, EC 2.2.1.2). Catalysed by transaldolase: AQ619_17385.
(3) Sedoheptulose 7-phosphate + D-Glyceraldehyde 3-phosphate <=> D-Ribose 5-phosphate + D-Xylulose 5-phosphate (R01641, EC 2.2.1.1). Catalysed by transketolase: AQ619_17355.
(4) D-Xylulose 5-phosphate <=> D-Ribulose 5-phosphate. D-Ribulose 5-phosphate <=> D-Xylulose 5-phosphate (R01529, EC 5.1.3.1). Catalysed by ribulose-phosphate 3-epimerase: AQ619_16625.
(5) D-Ribulose 5-phosphate <=> D-Ribose 5-phosphate. D-Ribose 5-phosphate <=> D-Ribulose 5-phosphate (R01056, EC 5.3.1.6). Catalysed by ribose 5-phosphate isomerase A: AQ619_05875.

## Entner-Doudoroff pathway, glucose-6P => glyceraldehyde-3P + pyruvate (module M00008, complete in this genome)
(1) beta-D-Glucose 6-phosphate => D-Glucono-1,5-lactone 6-phosphate. beta-D-Glucose 6-phosphate + NADP+ <=> D-Glucono-1,5-lactone 6-phosphate + NADPH + H+ (R02736, EC 1.1.1.363, 1.1.1.49). Catalysed by glucose-6-phosphate 1-dehydrogenase: AQ619_11595.
(2) D-Glucono-1,5-lactone 6-phosphate => 6-Phospho-D-gluconate. D-Glucono-1,5-lactone 6-phosphate + H2O <=> 6-Phospho-D-gluconate (R02035, EC 3.1.1.31). Catalysed by 6-phosphogluconolactonase: AQ619_11590.
(3) 6-Phospho-D-gluconate => 2-Dehydro-3-deoxy-6-phospho-D-gluconate. 6-Phospho-D-gluconate <=> 2-Dehydro-3-deoxy-6-phospho-D-gluconate + H2O (R02036, EC 4.2.1.12). Catalysed by phosphogluconate dehydratase: AQ619_11585.
(4) 2-Dehydro-3-deoxy-6-phospho-D-gluconate <=> D-Glyceraldehyde 3-phosphate + Pyruvate (R05605, EC 4.1.2.14). Catalysed by 2-dehydro-3-deoxyphosphogluconate aldolase / (4S)-4-hydroxy-2-oxoglutarate aldolase: AQ619_07520.

## Glycine cleavage system (module M00621, complete in this genome)
(1) Glycine + Lipoylprotein <=> [Protein]-S8-aminomethyldihydrolipoyllysine + CO2 (R03425, EC 1.4.4.2). Catalysed by glycine cleavage system P protein (glycine dehydrogenase) subunit 1: AQ619_01490; glycine cleavage system P protein (glycine dehydrogenase) subunit 2: AQ619_01495.
(2) [Protein]-S8-aminomethyldihydrolipoyllysine + Tetrahydrofolate <=> Dihydrolipoylprotein + 5,10-Methylenetetrahydrofolate + Ammonia (R04125, EC 2.1.2.10). Catalysed by glycine cleavage system T protein (aminomethyltransferase): gcvT (AQ619_01480).
(3) Dihydrolipoylprotein => Lipoylprotein. Dihydrolipoylprotein + NAD+ <=> Lipoylprotein + NADH + H+ (R03815, EC 1.8.1.4). Catalysed by dihydrolipoyl dehydrogenase: AQ619_08890, AQ619_15590.
(4) From the substrate of step 2: Glycine + Tetrahydrofolate => Ammonia + 5,10-Methylenetetrahydrofolate. Glycine + Tetrahydrofolate + NAD+ <=> 5,10-Methylenetetrahydrofolate + Ammonia + CO2 + NADH + H+ (R01221, EC 1.4.1.27). Catalysed by glycine cleavage system P protein (glycine dehydrogenase) subunit 1: AQ619_01490; glycine cleavage system P protein (glycine dehydrogenase) subunit 2: AQ619_01495; dihydrolipoyl dehydrogenase: AQ619_08890, AQ619_15590; glycine cleavage system T protein (aminomethyltransferase): gcvT; glycine cleavage system H protein: AQ619_01485.

## Serine biosynthesis, glycerate-3P => serine (module M00020, complete in this genome)
(1) 3-Phospho-D-glycerate => 3-Phosphonooxypyruvate. 3-Phospho-D-glycerate + NAD+ <=> 3-Phosphonooxypyruvate + NADH + H+ (R01513, EC 1.1.1.95). Catalysed by D-3-phosphoglycerate dehydrogenase / 2-oxoglutarate reductase: AQ619_14950.
(2) 3-Phosphonooxypyruvate => O-Phospho-L-serine. O-Phospho-L-serine + 2-Oxoglutarate <=> 3-Phosphonooxypyruvate + L-Glutamate (R04173, EC 2.6.1.52). Catalysed by phosphoserine aminotransferase: AQ619_14955.
(3) O-Phospho-L-serine => L-Serine. O-Phospho-L-serine + H2O <=> L-Serine + Orthophosphate (R00582, EC 3.1.3.3). Catalysed by phosphoserine phosphatase: AQ619_11800.

## Propanoyl-CoA metabolism, propanoyl-CoA => succinyl-CoA (module M00741, complete in this genome)
(1) Propanoyl-CoA => (S)-Methylmalonyl-CoA. ATP + Propanoyl-CoA + HCO3- <=> ADP + Orthophosphate + (S)-Methylmalonyl-CoA (R01859, EC 6.4.1.3). Catalysed by propionyl-CoA carboxylase alpha subunit: AQ619_10565; propionyl-CoA carboxylase beta subunit: AQ619_06450.
(2) (S)-Methylmalonyl-CoA => (R)-Methylmalonyl-CoA. (R)-Methylmalonyl-CoA <=> (S)-Methylmalonyl-CoA (R02765, EC 5.1.99.1). Catalysed by methylmalonyl-CoA/ethylmalonyl-CoA epimerase: AQ619_08570.
(3) (R)-Methylmalonyl-CoA <=> Succinyl-CoA (R00833, EC 5.4.99.2). Catalysed by methylmalonyl-CoA mutase: AQ619_05495, AQ619_05500.

## Cysteine biosynthesis, serine => cysteine (module M00021, complete in this genome)
(1) L-Serine => O-Acetyl-L-serine. L-Serine + Acetyl-CoA <=> O-Acetyl-L-serine + CoA (R00586, EC 2.3.1.30). Catalysed by serine O-acetyltransferase: AQ619_04240.
(2) O-Acetyl-L-serine + Hydrogen sulfide => L-Cysteine. O-Acetyl-L-serine + Hydrogen sulfide <=> L-Cysteine + Acetate (R00897, EC 2.5.1.47). Catalysed by cysteine synthase: AQ619_09725, AQ619_16215.

## CAM (Crassulacean acid metabolism), light (module M00169, complete in this genome)
(1) (S)-Malate <=> Pyruvate + CO2. (S)-Malate + NADP+ <=> Pyruvate + CO2 + NADPH + H+ (R00216, EC 1.1.1.40). Catalysed by malate dehydrogenase (oxaloacetate-decarboxylating)(NADP+): AQ619_00515, AQ619_04420.
(2) Pyruvate => Phosphoenolpyruvate. ATP + Pyruvate + Orthophosphate <=> AMP + Phosphoenolpyruvate + Diphosphate (R00206, EC 2.7.9.1). Catalysed by pyruvate, orthophosphate dikinase: AQ619_09275.

## Ethylmalonyl pathway (module M00373, partly present)
(1) Acetyl-CoA <=> Acetoacetyl-CoA. 2 Acetyl-CoA <=> CoA + Acetoacetyl-CoA (R00238, EC 2.3.1.9). Catalysed by acetyl-CoA C-acetyltransferase: AQ619_02370, AQ619_03580, AQ619_05740, AQ619_08375, AQ619_09685, AQ619_13235, AQ619_16200, AQ619_16780.
(2) Acetoacetyl-CoA <=> (R)-3-Hydroxybutanoyl-CoA. (R)-3-Hydroxybutanoyl-CoA + NADP+ <=> Acetoacetyl-CoA + NADPH + H+ (R01977, EC 1.1.1.36). Catalysed by acetoacetyl-CoA reductase: AQ619_02375.
(3) (R)-3-Hydroxybutanoyl-CoA <=> Crotonoyl-CoA. (R)-3-Hydroxybutanoyl-CoA <=> Crotonoyl-CoA + H2O (R03027, EC 4.2.1.55). Catalysed by 3-hydroxybutyryl-CoA dehydratase: AQ619_02705, AQ619_03860.
(4) Crotonoyl-CoA => (2S)-Ethylmalonyl-CoA. (2S)-Ethylmalonyl-CoA + NADP+ <=> Crotonoyl-CoA + CO2 + NADPH + H+ (R09291, EC 1.3.1.85). Catalysed by crotonyl-CoA carboxylase/reductase: AQ619_02890.
(5) (2S)-Ethylmalonyl-CoA <=> (2R)-Ethylmalonyl-CoA (R09979, EC 5.1.99.1). Catalysed by methylmalonyl-CoA/ethylmalonyl-CoA epimerase: AQ619_08570.
(6) (2R)-Ethylmalonyl-CoA <=> (2S)-Methylsuccinyl-CoA (R09292, EC 5.4.99.63). Catalysed by ethylmalonyl-CoA mutase: AQ619_02915.
(7) (2S)-Methylsuccinyl-CoA => 2-Methylfumaryl-CoA. (2S)-Methylsuccinyl-CoA + Electron-transferring flavoprotein <=> 2-Methylfumaryl-CoA + Reduced electron-transferring flavoprotein (R09293, EC 1.3.8.12). Catalysed by (2S)-methylsuccinyl-CoA dehydrogenase: AQ619_02845.
(8) 2-Methylfumaryl-CoA <=> L-erythro-3-Methylmalyl-CoA. L-erythro-3-Methylmalyl-CoA <=> 2-Methylfumaryl-CoA + H2O (R05076, EC 4.2.1.148). Catalysed by 2-methylfumaryl-CoA hydratase: AQ619_17495.
(9) L-erythro-3-Methylmalyl-CoA <=> Propanoyl-CoA + Glyoxylate. Propanoyl-CoA + Glyoxylate <=> L-erythro-3-Methylmalyl-CoA (R00934, EC 4.1.3.24). Catalysed by malyl-CoA/(S)-citramalyl-CoA lyase: AQ619_14395.
(10) Glyoxylate <=> L-Malyl-CoA. Reaction R00473 (AQ619_14395), as in step 5 of module M00012.
(11) L-Malyl-CoA => (S)-Malate. Reaction R10612. No gene is listed for this step.
(12) From the product of step 9: Propanoyl-CoA => (S)-Methylmalonyl-CoA. Reaction R01859 (AQ619_10565, AQ619_06450), as in step 1 of module M00741.
(13) (S)-Methylmalonyl-CoA => (R)-Methylmalonyl-CoA. Reaction R02765 (AQ619_08570), as in step 2 of module M00741.
(14) (R)-Methylmalonyl-CoA => Succinyl-CoA. Reaction R00833 (AQ619_05495, AQ619_05500), as in step 3 of module M00741.

## 3-Hydroxypropionate bi-cycle (module M00376, partly present)
(1) Acetyl-CoA => Malonyl-CoA. ATP + Acetyl-CoA + HCO3- <=> ADP + Orthophosphate + Malonyl-CoA (R00742, EC 6.4.1.2). Catalysed by acetyl-CoA carboxylase, biotin carboxylase subunit: AQ619_09180; acetyl-CoA carboxylase carboxyl transferase subunit alpha: AQ619_14375; acetyl-CoA carboxylase carboxyl transferase subunit beta: AQ619_00535; acetyl-CoA carboxylase biotin carboxyl carrier protein: AQ619_09175.
(2) Malonyl-CoA => 3-Oxopropanoate. Reaction R00740. No gene is listed for this step.
(3) 3-Oxopropanoate => 3-Hydroxypropanoate. Reaction R09289. No gene is listed for this step.
(4) 3-Hydroxypropanoate => 3-Hydroxypropionyl-CoA. Reaction R09286. No gene is listed for this step.
(5) 3-Hydroxypropionyl-CoA => Propenoyl-CoA. 3-Hydroxypropionyl-CoA <=> Propenoyl-CoA + H2O (R03045, EC 4.2.1.17). Catalysed by 3-hydroxyacyl-CoA dehydrogenase / enoyl-CoA hydratase / 3-hydroxybutyryl-CoA epimerase: AQ619_16785.
(6) Propenoyl-CoA => Propanoyl-CoA. Reaction R00919. No gene is listed for this step.
(7) Propanoyl-CoA => (S)-Methylmalonyl-CoA. Reaction R01859 (AQ619_10565, AQ619_06450), as in step 1 of module M00741.
(8) (S)-Methylmalonyl-CoA => (R)-Methylmalonyl-CoA. Reaction R02765 (AQ619_08570), as in step 2 of module M00741.
(9) (R)-Methylmalonyl-CoA => Succinyl-CoA. Reaction R00833 (AQ619_05495, AQ619_05500), as in step 3 of module M00741.
(10) Succinyl-CoA <=> Succinate. Reaction R00406. No gene is listed for this step.
(11) Succinate <=> Fumarate. Reaction R02164 (AQ619_00615, AQ619_00620, AQ619_00605, AQ619_00610), as in step 8 of module M00009.
(12) Fumarate <=> (S)-Malate. Reaction R01082 (fumC), as in step 9 of module M00009.
(13) (S)-Malate <=> L-Malyl-CoA. Reaction R00406. No gene is listed for this step.
(14) L-Malyl-CoA <=> Acetyl-CoA + Glyoxylate. Reaction R00473 (AQ619_14395), as in step 5 of module M00012.
(15) From the product of step 6: Propanoyl-CoA <=> L-erythro-3-Methylmalyl-CoA. Reaction R00934 (AQ619_14395), as in step 9 of module M00373.
(16) L-erythro-3-Methylmalyl-CoA <=> 2-Methylfumaryl-CoA. Reaction R05076 (AQ619_17495), as in step 8 of module M00373.
(17) 2-Methylfumaryl-CoA => 3-Methylfumaryl-CoA. Reaction R09283. No gene is listed for this step.
(18) 3-Methylfumaryl-CoA => (3S)-Citramalyl-CoA. 3-Methylfumaryl-CoA + H2O <=> (3S)-Citramalyl-CoA (R09282, EC 4.2.1.153). Catalysed by 3-methylfumaryl-CoA hydratase: AQ619_04930.
(19) (3S)-Citramalyl-CoA <=> Acetyl-CoA + Pyruvate (R00237, EC 4.1.3.25). Catalysed by malyl-CoA/(S)-citramalyl-CoA lyase: AQ619_14395.

## Reductive pentose phosphate cycle (Calvin cycle) (module M00165, partly present)
(1) CO2 + D-Ribulose 1,5-bisphosphate => 3-Phospho-D-glycerate. Reaction R00024. No gene is listed for this step.
(2) 3-Phospho-D-glycerate <=> 3-Phospho-D-glyceroyl phosphate. Reaction R01512 (pgk), as in step 3 of module M00002.
(3) 3-Phospho-D-glyceroyl phosphate <=> D-Glyceraldehyde 3-phosphate. Reaction R01061 (gapA), as in step 2 of module M00002.
(4) D-Glyceraldehyde 3-phosphate <=> Glycerone phosphate. Reaction R01015 (AQ619_08950), as in step 1 of module M00002.
(5) D-Glyceraldehyde 3-phosphate + Glycerone phosphate <=> D-Fructose 1,6-bisphosphate. D-Fructose 1,6-bisphosphate <=> Glycerone phosphate + D-Glyceraldehyde 3-phosphate (R01068, EC 4.1.2.13). Catalysed by fructose-bisphosphate aldolase, class II: AQ619_15130.
(6) D-Fructose 1,6-bisphosphate => D-Fructose 6-phosphate. D-Fructose 1,6-bisphosphate + H2O <=> D-Fructose 6-phosphate + Orthophosphate (R00762, EC 3.1.3.11). Catalysed by fructose-1,6-bisphosphatase I: AQ619_09830; fructose-1,6-bisphosphatase II / sedoheptulose-1,7-bisphosphatase: glpX (AQ619_09835).
(7) D-Fructose 6-phosphate + D-Glyceraldehyde 3-phosphate <=> D-Erythrose 4-phosphate + D-Xylulose 5-phosphate. Reaction R01067 (AQ619_17355), as in step 1 of module M00007.
(8) D-Erythrose 4-phosphate + Glycerone phosphate => Sedoheptulose 1,7-bisphosphate. Sedoheptulose 1,7-bisphosphate <=> Glycerone phosphate + D-Erythrose 4-phosphate (R01829, EC 4.1.2.13). Catalysed by fructose-bisphosphate aldolase, class II: AQ619_15130.
(9) From the product of step 7: D-Erythrose 4-phosphate + D-Fructose 6-phosphate <=> Sedoheptulose 7-phosphate + D-Glyceraldehyde 3-phosphate. Reaction R08575 (AQ619_17385), as in step 2 of module M00007.
(10) From the product of step 8: Sedoheptulose 1,7-bisphosphate => Sedoheptulose 7-phosphate. Sedoheptulose 1,7-bisphosphate + H2O <=> Sedoheptulose 7-phosphate + Orthophosphate (R01845, EC 3.1.3.11, 3.1.3.37). Catalysed by fructose-1,6-bisphosphatase II / sedoheptulose-1,7-bisphosphatase: glpX.
(11) Sedoheptulose 7-phosphate + D-Glyceraldehyde 3-phosphate <=> D-Ribose 5-phosphate + D-Xylulose 5-phosphate. Reaction R01641 (AQ619_17355), as in step 3 of module M00007.
(12) D-Ribose 5-phosphate <=> D-Ribulose 5-phosphate. Reaction R01056 (AQ619_05875), as in step 5 of module M00007.
(13) From the product of step 11: D-Xylulose 5-phosphate <=> D-Ribulose 5-phosphate. Reaction R01529 (AQ619_16625), as in step 4 of module M00007.
(14) D-Ribulose 5-phosphate => D-Ribulose 1,5-bisphosphate. Reaction R01523. No gene is listed for this step.

## Pentose phosphate pathway (Pentose phosphate cycle) (module M00004, partly present)
(1) beta-D-Glucose 6-phosphate => D-Glucono-1,5-lactone 6-phosphate. Reaction R02736 (AQ619_11595), as in step 1 of module M00008. Alternatively: beta-D-Glucose 6-phosphate + NAD+ <=> D-Glucono-1,5-lactone 6-phosphate + NADH + H+ (R10907, EC 1.1.1.363). Catalysed by glucose-6-phosphate 1-dehydrogenase: AQ619_11595.
(2) D-Glucono-1,5-lactone 6-phosphate => 6-Phospho-D-gluconate. Reaction R02035 (AQ619_11590), as in step 2 of module M00008.
(3) 6-Phospho-D-gluconate => D-Ribulose 5-phosphate. Reaction R01528 or R10221. No gene is listed for this step.
(4) D-Ribulose 5-phosphate <=> D-Xylulose 5-phosphate. Reaction R01529 (AQ619_16625), as in step 4 of module M00007.
(5) From the product of step 3: D-Ribulose 5-phosphate <=> D-Ribose 5-phosphate. Reaction R01056 (AQ619_05875), as in step 5 of module M00007.
(6) D-Ribose 5-phosphate + D-Xylulose 5-phosphate <=> Sedoheptulose 7-phosphate + D-Glyceraldehyde 3-phosphate. Reaction R01641 (AQ619_17355), as in step 3 of module M00007.
(7) Sedoheptulose 7-phosphate + D-Glyceraldehyde 3-phosphate <=> D-Erythrose 4-phosphate + D-Fructose 6-phosphate. Reaction R08575 (AQ619_17385), as in step 2 of module M00007.
(8) D-Erythrose 4-phosphate + D-Xylulose 5-phosphate <=> D-Fructose 6-phosphate + D-Glyceraldehyde 3-phosphate. Reaction R01067 (AQ619_17355), as in step 1 of module M00007.
(9) D-Fructose 6-phosphate <=> alpha-D-Glucose 6-phosphate. alpha-D-Glucose 6-phosphate <=> D-Fructose 6-phosphate (R13199, EC 5.3.1.9). Catalysed by glucose-6-phosphate isomerase: AQ619_00945.
(10) alpha-D-Glucose 6-phosphate <=> beta-D-Glucose 6-phosphate (R02739, EC 5.3.1.9). Catalysed by glucose-6-phosphate isomerase: AQ619_00945.

## Formaldehyde assimilation, serine pathway (module M00346, partly present)
(1) Glycine => L-Serine. 5,10-Methylenetetrahydrofolate + Glycine + H2O <=> Tetrahydrofolate + L-Serine (R00945, EC 2.1.2.1). Catalysed by glycine hydroxymethyltransferase: glyA (AQ619_09970).
(2) L-Serine => Hydroxypyruvate. Reaction R00588. No gene is listed for this step.
(3) Hydroxypyruvate => D-Glycerate. Reaction R01388. No gene is listed for this step.
(4) D-Glycerate => 2-Phospho-D-glycerate. Reaction R08572. No gene is listed for this step.
(5) 2-Phospho-D-glycerate <=> Phosphoenolpyruvate. Reaction R00658 (eno), as in step 5 of module M00002.
(6) Phosphoenolpyruvate => Oxaloacetate. Orthophosphate + Oxaloacetate <=> H2O + Phosphoenolpyruvate + CO2 (R00345, EC 4.1.1.31). Catalysed by phosphoenolpyruvate carboxylase: AQ619_07515.
(7) Oxaloacetate <=> (S)-Malate. Reaction R00342 (AQ619_17490), as in step 10 of module M00009.
(8) (S)-Malate => L-Malyl-CoA. Reaction R01256. No gene is listed for this step.
(9) L-Malyl-CoA <=> Glyoxylate. Reaction R00473 (AQ619_14395), as in step 5 of module M00012.
(10) Glyoxylate => Glycine. Reaction R00588. No gene is listed for this step.

## Further reactions
- Crotonoyl-CoA <=> (S)-3-Hydroxybutanoyl-CoA. (S)-3-Hydroxybutanoyl-CoA <=> Crotonoyl-CoA + H2O (R03026, EC 4.2.1.17). Catalysed by 3-hydroxyacyl-CoA dehydrogenase / enoyl-CoA hydratase / 3-hydroxybutyryl-CoA epimerase: AQ619_16785.
- (S)-3-Hydroxybutanoyl-CoA <=> Acetoacetyl-CoA. (S)-3-Hydroxybutanoyl-CoA + NAD+ <=> Acetoacetyl-CoA + NADH + H+ (R01975, EC 1.1.1.35). Catalysed by 3-hydroxyacyl-CoA dehydrogenase / enoyl-CoA hydratase / 3-hydroxybutyryl-CoA epimerase: AQ619_16785; 3-hydroxyacyl-CoA dehydrogenase: AQ619_14710.
- alpha-D-Glucose => alpha-D-Glucose 6-phosphate. ATP + alpha-D-Glucose <=> ADP + alpha-D-Glucose 6-phosphate (R01786, EC 2.7.1.2). Catalysed by glucokinase: AQ619_11580.
- Hydrogen peroxide => Oxygen. 2 Hydrogen peroxide <=> Oxygen + 2 H2O (R00009, EC 1.11.1.6). Catalysed by catalase: AQ619_16010.
- D-Glycerate => 3-Phospho-D-glycerate. ATP + D-Glycerate <=> ADP + 3-Phospho-D-glycerate (R01514, EC 2.7.1.31). Catalysed by D-glycerate 3-kinase: AQ619_13900.
- Acetate => Acetyl-CoA. ATP + Acetate + CoA <=> AMP + Diphosphate + Acetyl-CoA (R00235, EC 6.2.1.1). Catalysed by acetyl-CoA synthetase: AQ619_16995.
- 10-Formyltetrahydrofolate => 5,10-Methenyltetrahydrofolate. 5,10-Methenyltetrahydrofolate + H2O <=> 10-Formyltetrahydrofolate + H+ (R01655, EC 3.5.4.9). Catalysed by methylenetetrahydrofolate dehydrogenase (NADP+) / methenyltetrahydrofolate cyclohydrolase: AQ619_10240.
- 5,10-Methenyltetrahydrofolate => 5,10-Methylenetetrahydrofolate. 5,10-Methylenetetrahydrofolate + NADP+ <=> 5,10-Methenyltetrahydrofolate + NADPH (R01220, EC 1.5.1.5). Catalysed by methylenetetrahydrofolate dehydrogenase (NADP+) / methenyltetrahydrofolate cyclohydrolase: AQ619_10240.
- 5,10-Methylenetetrahydrofolate => 5-Methyltetrahydrofolate. 5-Methyltetrahydrofolate + NAD+ <=> 5,10-Methylenetetrahydrofolate + NADH + H+ (R07168, EC 1.5.1.54). Catalysed by methylenetetrahydrofolate reductase (NADH): AQ619_12030.
- 3-Oxopropanoate => Acetyl-CoA. 3-Oxopropanoate + CoA + NAD+ <=> Acetyl-CoA + CO2 + NADH + H+ (R00705, EC 1.2.1.18, 1.2.1.27). Catalysed by malonate-semialdehyde dehydrogenase (acetylating) / methylmalonate-semialdehyde dehydrogenase: AQ619_06080.
- 3-Oxopropanoate => Acetyl-CoA. 3-Oxopropanoate + CoA + NADP+ <=> Acetyl-CoA + CO2 + NADPH + H+ (R00706, EC 1.2.1.18). Catalysed by malonate-semialdehyde dehydrogenase (acetylating) / methylmalonate-semialdehyde dehydrogenase: AQ619_06080.
- 2-Dehydro-3-deoxy-D-gluconate => 2-Dehydro-3-deoxy-6-phospho-D-gluconate. ATP + 2-Dehydro-3-deoxy-D-gluconate <=> ADP + 2-Dehydro-3-deoxy-6-phospho-D-gluconate (R01541, EC 2.7.1.45). Catalysed by 2-dehydro-3-deoxygluconokinase: AQ619_07525, AQ619_12295.
- D-Ribose 5-phosphate <=> 5-Phospho-alpha-D-ribose 1-diphosphate. ATP + D-Ribose 5-phosphate <=> AMP + 5-Phospho-alpha-D-ribose 1-diphosphate (R01049, EC 2.7.6.1). Catalysed by ribose-phosphate pyrophosphokinase: AQ619_01820.
- Pyruvate => Acetyl-CoA. Pyruvate + CoA + NAD+ <=> Acetyl-CoA + CO2 + NADH + H+ (R00209, EC 1.2.1.104). Catalysed by pyruvate dehydrogenase E1 component subunit alpha: AQ619_08910; pyruvate dehydrogenase E1 component subunit beta: AQ619_08905; pyruvate dehydrogenase E1 component: AQ619_06695; dihydrolipoyl dehydrogenase: AQ619_08890, AQ619_15590; pyruvate dehydrogenase E2 component (dihydrolipoyllysine-residue acetyltransferase): AQ619_08900.
- (S)-3-Hydroxybutanoyl-CoA <=> Acetoacetyl-CoA. (S)-3-Hydroxybutanoyl-CoA + NADP+ <=> Acetoacetyl-CoA + NADPH + H+ (R01976, EC 1.1.1.157). Catalysed by 3-hydroxybutyryl-CoA dehydrogenase: AQ619_02755.
- 2-Oxoglutarate => Succinyl-CoA. 2-Oxoglutarate + CoA + NAD+ <=> Succinyl-CoA + CO2 + NADH + H+ (R08549, EC 1.2.1.105). Catalysed by 2-oxoglutarate dehydrogenase E1 component: sucA; dihydrolipoyl dehydrogenase: AQ619_08890, AQ619_15590; 2-oxoglutarate dehydrogenase E2 component (dihydrolipoamide succinyltransferase): AQ619_15615.
- alpha-D-Glucose 6-phosphate <=> beta-D-Fructose 6-phosphate (R02740, EC 5.3.1.9). Catalysed by glucose-6-phosphate isomerase: AQ619_00945.
- L-Serine => Ammonia + Pyruvate. L-Serine <=> Pyruvate + Ammonia (R00220, EC 4.3.1.17, 4.3.1.19). Catalysed by L-serine dehydratase: AQ619_03150; threonine dehydratase: AQ619_17295.
- Formaldehyde => Formate. S-Formylglutathione + H2O <=> Formate + Glutathione (R00527, EC 3.1.2.12). Catalysed by S-formylglutathione hydrolase: AQ619_05250.
- Formaldehyde => Formate. S-(Hydroxymethyl)glutathione + NAD+ <=> S-Formylglutathione + NADH + H+ (R06983, EC 1.1.1.284). Catalysed by S-(hydroxymethyl)glutathione dehydrogenase / alcohol dehydrogenase: AQ619_05240, AQ619_13630.
- D-Glucono-1,5-lactone => D-Gluconic acid. D-Glucono-1,5-lactone + H2O <=> D-Gluconic acid (R01519, EC 3.1.1.17). Catalysed by gluconolactonase: AQ619_10205, AQ619_11955.

## Modules complete in this genome
- Serine biosynthesis, glycerate-3P => serine (M00020)
- Cysteine biosynthesis, serine => cysteine (M00021)
- Citrate cycle, first carbon oxidation, oxaloacetate => 2-oxoglutarate (M00010)
- Citrate cycle, second carbon oxidation, 2-oxoglutarate => oxaloacetate (M00011)
- Glyoxylate cycle (M00012)
- Glycolysis, core module involving three-carbon compounds (M00002)
- PRPP biosynthesis, ribose-5P => PRPP (M00005)
- Pentose phosphate pathway, non-oxidative phase, fructose-6P => ribose-5P (M00007)
- Entner-Doudoroff pathway, glucose-6P => glyceraldehyde-3P + pyruvate (M00008)
- Citrate cycle (TCA cycle, Krebs cycle) (M00009)
- Propanoyl-CoA metabolism, propanoyl-CoA => succinyl-CoA (M00741)
- Glycine cleavage system (M00621)
- CAM (Crassulacean acid metabolism), dark (M00168)
- Pyruvate oxidation, pyruvate => acetyl-CoA (M00307)
- CAM (Crassulacean acid metabolism), light (M00169)
